Amino acids and related molecules in Succinivibrio dextrinosolvens DSM 3072
Subsystem of EMBL GEMs Succinivibrio dextrinosolvens DSM 3072, a genome-scale metabolic model of Succinivibrio dextrinosolvens DSM 3072. It holds 5 reactions and 3 genes.
The model file names no subsystems; reactions are grouped by the subsystem or pathway that their identifiers have in BiGG, VMH, KEGG or MetaCyc, so a group may be only a fragment of its pathway.

reaction | equation | compartment | EC | gene rule | PMID
Histidinol phosphate transaminase | L-Glutamate + 3-(Imidazol-4-yl)-2-oxopropyl phosphate → 2-Oxoglutarate + H+ + L-Histidinol phosphate | cytosol | 2.6.1.9 | WP_078928605.1 | -
Ornithine transacetylase | N2-Acetyl-L-ornithine + L-Glutamate ⇌ N-Acetyl-L-glutamate + L Ornithine | cytosol | 2.3.1.35 | - | -
Ornithine carbamoyltransferase | Carbamoyl phosphate + L Ornithine ⇌ L-Citrulline + H+ + Phosphate | cytosol | 2.1.3.3 | WP_078927816.1 | -
L methionine R oxide reductase  trdrd | Reduced thioredoxin + L methionine R oxide → H2O + L-Methionine + Oxidized thioredoxin | cytosol | - | WP_078927739.1 | -
L methionine R oxide  H2O2 | Hydrogen peroxide + L-Methionine → H2O + L methionine R oxide | cytosol | - | WP_078927739.1 | -

Genes: WP_078928605.1, WP_078927739.1, WP_078927816.1